AGORA2 Bacillus cereus VD166: NAD metabolism
Organism: Bacillus cereus VD166
20 reactions and 30 genes.

1. L-aspartate oxidase (ASPO1), EC 1.4.3.16
   L-aspartate + Water + O2 => Hydrogen peroxide + Ammonium + Oxaloacetate  (cytosol)
   Genes: IK9_RS02325 or WP_001138533.1
   MetaNetX MNXR81763

2. L-aspartate oxidase (ASPO5), EC 1.4.3.16
   L-aspartate + Fumarate => proton + Iminoaspartate + Succinate  (cytosol)

3. quinolinate synthase (QULNS), EC 4.1.99.-
   Dihydroxyacetone phosphate + Iminoaspartate => 2 Water + hydrogenphosphate + quinolinate(2-)  (cytosol)
   Genes: 1053240.3.440.peg
   MetaNetX MNXR84092

4. Nicotinate-Nucleotide Diphosphorylase (Carboxylating) (NNDPR), EC 2.4.2.19
   2 proton + 5-Phospho-alpha-D-ribose 1-diphosphate + quinolinate(2-) => Carbon dioxide + Nicotinate D-ribonucleotide + Diphosphate  (cytosol)
   Genes: 1053240.3.439.peg
   Rhea 12736; KEGG R03348; MetaNetX MNXR101980

5. Nicotinate-Nucleotide Adenylyltransferase (NNATr), EC 2.7.7.1, 2.7.7.18
   ATP + proton + Nicotinate D-ribonucleotide => Deamino-NAD+ + Diphosphate  (cytosol)
   Genes: 1053240.3.535_4.peg
   Rhea 22863; KEGG R03005; MetaNetX MNXR101978

6. NAD synthase (nh3) (NADS1), EC 6.3.1.5, 6.3.5.1
   ATP + Deamino-NAD+ + Ammonium => AMP + proton + Nicotinamide adenine dinucleotide + Diphosphate  (cytosol)
   Genes: 1053240.3.2934.peg
   Rhea 21191; KEGG R00189; MetaNetX MNXR101897

7. Nicotinate-nucleotide dimethylbenzimidazole phosphoribosyltransferase (NNDMBRT), EC 2.4.2.21
   5,6-Dimethylbenzimidazole + Nicotinate D-ribonucleotide => N1-(5-Phospho-alpha-D-ribosyl)-5,6-dimethylbenzimidazole + proton + Nicotinate  (cytosol)
   MetaNetX MNXR3837

8. NAPRTase (NAPRT), EC 2.4.2.11
   proton + Nicotinate + 5-Phospho-alpha-D-ribose 1-diphosphate => Nicotinate D-ribonucleotide + Diphosphate  (cytosol)
   Genes: IK9_RS01080 or WP_000658370.1 or IK9_RS29085 or WP_000150184.1
   MetaNetX MNXR101910

9. Nicotinate D-Ribonucleotide Phosphohydrolase (NT5C), EC 3.1.3.-, 3.1.3.5
   Water + Nicotinate D-ribonucleotide => Nicotinate D-ribonucleoside + hydrogenphosphate  (cytosol)
   Genes: IK9_RS09290 or IK9_RS03990
   Rhea 30938; KEGG R03346; MetaNetX MNXR102027

10. nucleotide phosphatase (NP1_r), EC 2.4.2.1
   proton + Nicotinate + alpha-D-Ribose 1-phosphate <=> Nicotinate D-ribonucleoside + hydrogenphosphate  (cytosol)
   Genes: (IK9_RS04060 or IK9_RS20780 or IK9_RS16970) or (WP_001078446.1 or WP_000110703.1)
   MetaNetX MNXR3856

11. Nicotinamide-D-Ribonucleotide Amidohydrolase (r0527), EC 3.5.1.42
   Water + NMN <=> Ammonium + Nicotinate D-ribonucleotide  (cytosol)
   Genes: WP_000768740.1 or WP_000346251.1 or WP_000844680.1 or IK9_RS11190 or IK9_RS08420 or IK9_RS09755
   MetaNetX MNXR83456

12. L-aspartate oxidase (ASPO6), EC 1.4.3.16
   L-aspartate + O2 => Hydrogen peroxide + proton + Iminoaspartate  (cytosol)
   Genes: 1053240.3.438.peg
   MetaNetX MNXR81767

13. Aldehyde:Oxygen Oxidoreductase (HMR_7677), EC 1.2.3.1
   1-methylnicotinamide + Water + O2 => N1-Methyl-4-Pyridone-5-Carboxamide + Hydrogen peroxide + proton  (cytosol)
   Genes: WP_000084919.1
   KEGG R04085

14. Aldehyde:Oxygen Oxidoreductase (HMR_7678), EC 1.2.3.1
   1-methylnicotinamide + Water + O2 => N1-Methyl-2-Pyridone-5-Carboxamide + Hydrogen peroxide + proton  (cytosol)
   Genes: WP_000084919.1
   KEGG R08408

15. NAD Kinase (NADK), EC 2.7.1.23
   ATP + Nicotinamide adenine dinucleotide => ADP + proton + Nicotinamide adenine dinucleotide phosphate  (cytosol)
   Genes: IK9_RS18270
   Rhea 18632; KEGG R00104; MetaNetX MNXR101882

16. NAD kinase (dTTP) (NADK2), EC 2.7.1.23
   dTTP + Nicotinamide adenine dinucleotide => dTDP + proton + Nicotinamide adenine dinucleotide phosphate  (cytosol)
   Genes: IK9_RS18270
   MetaNetX MNXR94325

17. nicotinamide-nucleotide adenylyltransferase (NMNAT), EC 2.7.7.1, 2.7.7.18
   ATP + proton + NMN => Nicotinamide adenine dinucleotide + Diphosphate  (cytosol)
   Genes: IK9_RS03140 or IK9_RS02810
   Rhea 21363; KEGG R00137; MetaNetX MNXR95841

18. NMN phosphatase (NMNPH), EC 3.1.3.2
   ADP + proton + NMN => ATP + N-Ribosylnicotinamide  (cytosol)
   Genes: IK9_RS05490
   MetaNetX MNXR4644

19. Purine-Nucleoside Phosphorylase (PNP), EC 2.4.2.-, 2.4.2.1
   hydrogenphosphate + N-Ribosylnicotinamide <=> proton + Nicotinamide + alpha-D-Ribose 1-phosphate  (cytosol)
   Genes: (IK9_RS20780 or IK9_RS04060 or IK9_RS16970) or IK9_RS04060 or (WP_000110703.1 or WP_001078446.1)
   KEGG R02294; MetaNetX MNXR103048

20. nicotinamidase (NNAM), EC 3.5.1.19
   Water + Nicotinamide => Nicotinate + Ammonium  (cytosol)
   Genes: IK9_RS13570
   MetaNetX MNXR83458